One subsystem of GCA_003315195.1 (dienerlab/2026_strain_course), a genome-scale metabolic model of an organism or community that the file does not name: 4 reactions and 1 gene.

- S-Adenosyl-L-methionine + 2-Hexaprenyl-6-methoxy-1,4-benzoquinone => H+ + S-Adenosyl-homocysteine + 2-Hexaprenyl-3-methyl-6-methoxy-1,4-benzoquinone in the cytosol. rxn03391 (EC 2.1.1.201), encoded by QNRV01000002_1_93. KEGG R04983; MetaNetX MNXR109269.
- S-Adenosyl-L-methionine + 2-Octaprenyl-6-methoxy-1,4-benzoquinone => H+ + S-Adenosyl-homocysteine + 2-Octaprenyl-3-methyl-6-methoxy-1,4-benzoquinone in the cytosol. rxn03397_c0 (EC 2.1.1.201), encoded by QNRV01000002_1_93. KEGG R04990; MetaNetX MNXR105158.
- S-Adenosyl-L-methionine + 2-Octaprenyl-6-methoxy-1,4-benzoquinol => H+ + S-Adenosyl-homocysteine + 2-Octaprenyl3-methyl-6-methoxy- 1,4-benzoquinol in the cytosol. 2-Octaprenyl-6-methoxy-benzoquinol methylase (EC 2.1.1.201), encoded by QNRV01000002_1_93.
- S-Adenosyl-L-methionine + 2-Polyprenyl-6-methoxy-1,4-benzoquinone => H+ + S-Adenosyl-homocysteine + 2-Polyprenyl-3-methyl-6-methoxy-1,4-benzoquinone in the cytosol. R08774 (EC 2.1.1.201), encoded by QNRV01000002_1_93.

Subsystem: ubiquinol-8 biosynthesis (eukaryotic)